kegg_model (ArnaudBelcour/kegg2bipartitegraph): Metabolic pathways (part 6 of 22)
Organism: an organism or community that the file does not name
4848 reactions and 4733 genes.

- p-Xylene + Oxygen + 2 Reduced ferredoxin + 2 H+ → 4-Methylbenzyl alcohol + 2 Oxidized ferredoxin + H2O in the cytosol. p-xylene,ferredoxin:oxygen oxidoreductase (methyl-hydroxylating), encoded by K15757 or K15758.
- 4-Methylbenzyl alcohol + NAD+ → p-Tolualdehyde + NADH + H+ in the cytosol. 4-methylbenzyl alcohol:NAD+ oxidoreductase, encoded by K00055.
- p-Tolualdehyde + NADP+ + H2O → Toluate + NADPH + H+ in the cytosol. p-methylbenzaldehyde:NADP+ oxidoreductase, encoded by K00141.
- Toluate + Oxygen + NADH + H+ → cis-1,2-Dihydroxy-4-methylcyclohexa-3,5-diene-1-carboxylate + NAD+ in the cytosol. benzoate 1,2-dioxygenase, encoded by K05549 or K05550 or K05784.
- cis-1,2-Dihydroxy-4-methylcyclohexa-3,5-diene-1-carboxylate + NADP+ → 4-Methylcatechol + CO2 + NADPH + H+ in the cytosol. cis-1,2-dihydroxy-4-methylcyclohexa-3,5-diene-1-carboxylate:NADP+ oxidoreductase (decarboxylating), encoded by K05783.
- 4-Methylcatechol + Oxygen → 2-Hydroxy-5-methyl-cis,cis-muconic semialdehyde in the cytosol. 4-methylcatechol:oxygen 2,3-oxidoreductase(decyclizing), encoded by K00446 or K07104.
- 2-Hydroxy-5-methyl-cis,cis-muconic semialdehyde + NAD+ + H2O → 2-Hydroxy-5-methyl-cis,cis-muconate + NADH + H+ in the cytosol. 2-hydroxy-5-methyl-cis,cis-muconic semialdehyde:NAD+ 6-oxidoreductase, encoded by K10217.
- 2-Hydroxy-5-methyl-cis,cis-muconate → 2-Oxo-5-methyl-cis-muconate in the cytosol. 2-hydroxy-5-methyl-cis,cis-muconate 2-oxo-5-methyl-cis-muconate isomerase, encoded by K01821.
- 2-Oxo-5-methyl-cis-muconate → 2-Hydroxy-cis-hex-2,4-dienoate + CO2 in the cytosol. 2-oxo-5-methyl-cis-muconate carboxy-lyase, encoded by K01617.
- 2-Hydroxy-cis-hex-2,4-dienoate + H2O → 4-Hydroxy-2-oxohexanoic acid in the cytosol. 4-hydroxy-2-oxohexanoate hydro-lyase, encoded by K18364.
- 2-Hydroxy-5-methyl-cis,cis-muconic semialdehyde + H2O → Formate + 2-Hydroxy-cis-hex-2,4-dienoate in the cytosol. 2-hydroxy-5-methyl-cis,cis-muconic-semialdehyde formylhydrolase, encoded by K10216.
- cis-1,2-Dihydroxy-4-methylcyclohexa-3,5-diene-1-carboxylate + NAD+ → 4-Methylcatechol + CO2 + NADH + H+ in the cytosol. cis-1,2-dihydroxy-4-methylcyclohexa-3,5-diene-1-carboxylate:NAD+ oxidoreductase (decarboxylating), encoded by K05783.
- Toluate + Oxygen + NADPH + H+ → cis-1,2-Dihydroxy-4-methylcyclohexa-3,5-diene-1-carboxylate + NADP+ in the cytosol. rxn03603, encoded by K05549 or K05550 or K05784.
- 20-Oxo-5-O-beta-mycaminosyltylactone + 2 Reduced ferredoxin + 2 H+ + Oxygen → 5-O-beta-D-Mycaminosyltylonolide + 2 Oxidized ferredoxin + H2O in the cytosol. 20-oxo-5-O-beta-mycaminosyltylactone,reduced ferredoxin:oxygen oxidoreductase (23-hydroxylating), encoded by K15991.
- 5-O-beta-D-Mycaminosyltylonolide + dTDP-6-deoxy-D-allose → Demethyllactenocin + dTDP in the cytosol. dTDP-6-deoxy-alpha-D-allose:5-O-beta-D-mycaminosyltylonolide 23-O-6-deoxy-beta-D-allosyltransferase, encoded by K15993.
- Demethyllactenocin + dTDP-L-mycarose → Demethylmacrocin + dTDP in the cytosol. dTDP-L-mycarose:demethyllactenocin 4'-O-alpha-mycarosyltransferase, encoded by K15994.
- S-Adenosyl-L-methionine + Demethylmacrocin → S-Adenosyl-L-homocysteine + Macrocin in the cytosol. S-adenosyl-L-methionine:demethylmacrocin 2'''-O-methyltransferase, encoded by K15995.
- S-Adenosyl-L-methionine + Macrocin → S-Adenosyl-L-homocysteine + Tylosin in the cytosol. S-adenosyl-L-methionine:macrocin 3'''-O-methyltransferase, encoded by K15996.
- 2-C-Methyl-D-erythritol 2,4-cyclodiphosphate + 2 Reduced ferredoxin → 1-Hydroxy-2-methyl-2-butenyl 4-diphosphate + H2O + 2 Oxidized ferredoxin in the cytosol. (E)-4-hydroxy-3-methylbut-2-en-1-yl-diphosphate:oxidized ferredoxin oxidoreductase (hydrating), encoded by K03526.
- 1-Hydroxy-2-methyl-2-butenyl 4-diphosphate + 2 Reduced ferredoxin + 2 H+ → Isopentenyl diphosphate + 2 Oxidized ferredoxin + H2O in the cytosol. isopentenyl-diphosphate:ferredoxin oxidoreductase, encoded by K03527.
- Dimethylallyl diphosphate + Isopentenyl diphosphate → Diphosphate + Geranyl diphosphate in the cytosol. dimethylallyl-diphosphate:isopentenyl-diphosphate dimethylallyltranstransferase, encoded by K00787 or K00795 or K00804 or K13787 or K13789 or K14066.
- Geranyl diphosphate → (R)-Limonene + Diphosphate in the cytosol. geranyldiphosphate diphosphate lyase [(+)-(R)-limonene-forming], encoded by K15096.
- Geranyl diphosphate + Isopentenyl diphosphate → Diphosphate + trans,trans-Farnesyl diphosphate in the cytosol. geranyl-diphosphate:isopentenyl-diphosphate geranyltrans-transferase, encoded by K00787 or K00795 or K00804 or K13787 or K13789.
- trans,trans-Farnesyl diphosphate → Pentalenene + Diphosphate in the cytosol. 2-trans,6-trans-farnesyldiphosphate diphosphate-lyase (cyclizing, pentalenene-forming), encoded by K12250.
- 2-Methylquinolin-4-ol + trans,trans-Farnesyl diphosphate → Aurachin D + Diphosphate in the cytosol. R12050, encoded by K22799.
- Aurachin D + NADPH + H+ + Oxygen → Aurachin C + NADP+ + H2O in the cytosol. aurachin-D,NADPH:oxygen oxidoreductase (N-hydroxylating), encoded by K22800.
- Aurachin C + NADH + H+ + Oxygen → 4-Hydroxy-2-methyl-3-oxo-4-[(2E,6E)-farnesyl]-3,4-dihydroquinoline 1-oxide + NAD+ + H2O in the cytosol. aurachin C:NADH:oxygen oxidoreductase (4-hydroxy-2-methyl-3-oxo-4-farnesyl-3,4-dihydroquinoline-1-oxide-forming), encoded by K21272.
- Aurachin C + NADPH + H+ + Oxygen → 4-Hydroxy-2-methyl-3-oxo-4-[(2E,6E)-farnesyl]-3,4-dihydroquinoline 1-oxide + NADP+ + H2O in the cytosol. aurachin C:NADPH:oxygen oxidoreductase (4-hydroxy-2-methyl-3-oxo-4-farnesyl-3,4-dihydroquinoline-1-oxide-forming), encoded by K21272.
- trans,trans-Farnesyl diphosphate + H2O → Nerolidol + Diphosphate in the cytosol. (2E,6E)-farnesyl-diphosphate diphosphate-lyase [(3S,6E)-nerolidol-forming], encoded by K14175.
- trans,trans-Farnesyl diphosphate + 2 H2O → (2E,6E)-Farnesol + 2 Orthophosphate in the cytosol. farnesyl-diphosphate phosphohydrolase, encoded by K21013.
- (2E,6E)-Farnesol + NADP+ → 2-trans,6-trans-Farnesal + NADPH + H+ in the cytosol. 2-trans,6-trans-farnesol:NADP+ 1-oxidoreductase, encoded by K15890.
- 2-trans,6-trans-Farnesal + NAD+ + H2O → Farnesoic acid + NADH + H+ in the cytosol. farnesal:NAD+ oxidoreductase, encoded by K00128.
- Farnesoic acid + [Reduced NADPH---hemoprotein reductase] + Oxygen → Juvenile hormone III acid + [Oxidized NADPH---hemoprotein reductase] + H2O in the cytosol. (2E,6E)-farnesoate,[reduced NADPH---hemoprotein reductase]:oxygen oxidoreductase, encoded by K14937.
- Juvenile hormone III acid + S-Adenosyl-L-methionine → Juvenile hormone III + S-Adenosyl-L-homocysteine in the cytosol. S-adenosyl-L-methionine:juvenile hormone III acid O-methyltransferase, encoded by K10718.
- Farnesoic acid + S-Adenosyl-L-methionine → Methyl farnesoate + S-Adenosyl-L-homocysteine in the cytosol. S-adenosyl-L-methionine:(2E,6E)-farnesoate O-methyltransferase, encoded by K10718 or K15824.
- Methyl farnesoate + [Reduced NADPH---hemoprotein reductase] + Oxygen → Juvenile hormone III + [Oxidized NADPH---hemoprotein reductase] + H2O in the cytosol. methyl (2E,6E)-farnesoate,[reduced NADPH---hemoprotein reductase]:oxygen oxidoreductase, encoded by K14937.
- trans,trans-Farnesyl diphosphate → beta-Caryophyllene + Diphosphate in the cytosol. (2E,6E)-farnesyl-diphosphate diphosphate-lyase (caryophyllene-forming), encoded by K14184 or K15808.
- trans,trans-Farnesyl diphosphate → (+)-exo-beta-Bergamotene + Diphosphate in the cytosol. (2E,6E)-farnesyl-diphosphate diphosphate-lyase [(+)-exo-beta-bergamotene-forming], encoded by K22569.
- (+)-exo-beta-Bergamotene + 2 [Reduced NADPH---hemoprotein reductase] + 3 Oxygen → 5-Dehydro-6-demethoxyfumagillol + 2 [Oxidized NADPH---hemoprotein reductase] + 3 H2O in the cytosol. (+)-exo-beta-bergamotene,[reduced NADPH---hemoprotein reductase] oxidoreductase (5-dehydro-6-demethoxyfumagillol-producing), encoded by K21295.
- 5-Dehydro-6-demethoxyfumagillol + 2-Oxoglutarate + Oxygen → 5-Dehydro-6-demethoxy-6-hydroxyfumagillol + Succinate + CO2 in the cytosol. 5-dehydro-6-demethoxyfumagillol,2-oxoglutarate:oxygen oxidoreductase (6-hydroxylating), encoded by K22570.
- S-Adenosyl-L-methionine + 5-Dehydro-6-demethoxy-6-hydroxyfumagillol → S-Adenosyl-L-homocysteine + 5-Dehydrofumagillol in the cytosol. S-adenosyl-L-methionine:5-dehydro-6-demethoxy-6-hydroxyfumagillol 6-O-methyltransferase, encoded by K22571.
- trans,trans-Farnesyl diphosphate → Aristolochene + Diphosphate in the cytosol. trans,trans-farnesyl-diphosphate farnesyltransferase (bicyclizing), encoded by K14180.
- trans,trans-Farnesyl diphosphate → (E)-alpha-Bisabolene + Diphosphate in the cytosol. (2E,6E)-farnesyl-diphosphate diphosphate-lyase [(E)-alpha-bisabolene-forming], encoded by K14177.
- trans,trans-Farnesyl diphosphate + Isopentenyl diphosphate → Diphosphate + Geranylgeranyl diphosphate in the cytosol. trans,trans-farnesyl-diphosphate:isopentenyl-diphosphate farnesyltranstransferase, encoded by K00804 or K13787 or K13789.
- Geranylgeranyl diphosphate + H2O → Cyclooctat-9-en-7-ol + Diphosphate in the cytosol. geranylgeranyl-diphosphate diphosphate-lyase (cyclooctat-9-en-7-ol-forming), encoded by K18686.
- Geranylgeranyl diphosphate + Homogentisate → Diphosphate + 6-Geranylgeranyl-2-methylbenzene-1,4-diol + CO2 in the cytosol. geranylgeranyl-diphosphate:homogentisate geranylgeranyltransferase, encoded by K09833.
- S-Adenosyl-L-methionine + 6-Geranylgeranyl-2-methylbenzene-1,4-diol → S-Adenosyl-L-homocysteine + 6-Geranylgeranyl-2,3-dimethylbenzene-1,4-diol in the cytosol. S-adenosyl-L-methionine:6-geranylgeranyl-2-methylbenzene-1,4-diol C3-methyltransferase, encoded by K12502 or K18534.
- Geranylgeranyl diphosphate + 3 H+ + 3 NADPH → Phytyl diphosphate + 3 NADP+ in the cytosol. geranylgeranyl reductase, encoded by K10960.
- Phytyl diphosphate + 2-Carboxy-1,4-naphthoquinone → 2-Phytyl-1,4-naphthoquinone + Diphosphate + CO2 in the cytosol. phytyl-diphosphate:2-carboxy-1,4-naphthoquinone phytyltransferase, encoded by K23094.
- 2-Phytyl-1,4-naphthoquinone + NADPH + H+ → Demethylphylloquinol + NADP+ in the cytosol. NADPH:demethylphylloquinone oxidoreductase, encoded by K17872.
- Demethylphylloquinol + S-Adenosyl-L-methionine → Phylloquinol + S-Adenosyl-L-homocysteine in the cytosol. S-adenosyl-L-methionine:2-phytyl-1,4-naphthoquinol C-methyltransferase, encoded by K23095.
- Phytyl diphosphate + Homogentisate → 2-Methyl-6-phytylquinol + Diphosphate + CO2 in the cytosol. phytyl-diphosphate:homogentisate phytyltransferase (decarboxylating), encoded by K09833.
- 2-Methyl-6-phytylquinol + S-Adenosyl-L-methionine → 2,3-Dimethyl-5-phytylquinol + S-Adenosyl-L-homocysteine in the cytosol. S-adenosyl-L-methionine:2-methyl-6-phytyl-1,4-benzoquinol C3-methyltransferase, encoded by K12502 or K18534.
- 2,3-Dimethyl-5-phytylquinol → gamma-Tocopherol in the cytosol. gamma-tocopherol lyase (decyclizing), encoded by K09834.
- S-Adenosyl-L-methionine + gamma-Tocopherol → S-Adenosyl-L-homocysteine + alpha-Tocopherol in the cytosol. S-adenosyl-L-methionine:gamma-tocopherol 5-O-methyltransferase, encoded by K05928.
- 2-Methyl-6-phytylquinol → delta-Tocopherol in the cytosol. delta-tocopherol lyase (decyclizing), encoded by K09834.
- delta-Tocopherol + S-Adenosyl-L-methionine → beta-Tocopherol + S-Adenosyl-L-homocysteine in the cytosol. S-adenosyl-L-methionine:delta-tocopherol 5-O-methyltransferase, encoded by K05928.
- beta-Tocopherol → alpha-Tocopherol in the cytosol. rxn07339, no gene assigned.
- Chlorophyllide + Phytyl diphosphate → Chlorophyll a + Diphosphate in the cytosol. chlorophyllide-a:phytyl-diphosphate phytyltransferase, encoded by K04040.
- Chlorophyll a + H2O → Chlorophyllide + Phytol in the cytosol. chlorophyll chlorophyllidohydrolase, encoded by K08099.
- Chlorophyllide + Oxygen + NADPH + H+ → 7(1)-Hydroxychlorophyllide a + H2O + NADP+ in the cytosol. chlorophyllide-a,NADPH:oxygen 7(1)-oxidoreductase (hydroxylating), encoded by K13600.
- 7(1)-Hydroxychlorophyllide a → Chlorophyllide in the cytosol. R09066, no gene assigned.
- Chlorophyllide + NADP+ → Protochlorophyllide + NADPH + H+ in the cytosol. chlorophyllide-a:NADP+ 7,8-oxidoreductase, encoded by K00218.
- 7(1)-Hydroxychlorophyllide a + NADP+ → Chlorophyllide b + NADPH + H+ in the cytosol. 7(1)-hydroxychlorophyllide-a:NADP+ oxidoreductase, encoded by K13606.
- Chlorophyllide b + Phytyl diphosphate → Chlorophyll b + Diphosphate in the cytosol. chlorophyllide-b:phytyl-diphosphate phytyltransferase, encoded by K04040.
- Chlorophyll b + H2O → Chlorophyllide b + Phytol in the cytosol. chlorophyll chlorophyllidohydrolase, encoded by K08099.
- 7(1)-Hydroxychlorophyllide a + NAD+ → Chlorophyllide b + NADH + H+ in the cytosol. 7(1)-hydroxychlorophyllide-a:NAD+ oxidoreductase, encoded by K13606.
- 7(1)-Hydroxychlorophyllide a + Oxygen + NADPH + H+ → Chlorophyllide b + 2 H2O + NADP+ in the cytosol. 7(1)-hydroxychlorophyllide-a,NADPH:oxygen 7(1)-oxidoreductase, encoded by K13600.
- Geranylgeranyl diphosphate → Casbene + Diphosphate in the cytosol. geranylgeranyl-diphosphate diphosphate-lyase (cyclizing), encoded by K12929.
- Geranylgeranyl diphosphate → ent-Copalyl diphosphate in the cytosol. ent-copalyl-diphosphate lyase, encoded by K04120 or K20657 or K27636.
- ent-Copalyl diphosphate → ent-Kaurene + Diphosphate in the cytosol. ent-copalyl-diphosphate diphosphate-lyase, encoded by K04121 or K20657 or K27636.
- ent-Kaurene + [Reduced NADPH---hemoprotein reductase] + Oxygen → Kaur-16-en-18-ol + [Oxidized NADPH---hemoprotein reductase] + H2O in the cytosol. ent-kaur-16-ene,[reduced NADPH---hemoprotein reductase]:oxygen oxidoreductase (hydroxylating), encoded by K04122 or K21292.
- Kaur-16-en-18-ol + [Reduced NADPH---hemoprotein reductase] + Oxygen → Kaur-16-en-18-al + [Oxidized NADPH---hemoprotein reductase] + 2 H2O in the cytosol. ent-kaur-16-ene,[reduced NADPH---hemoprotein reductase]:oxygen oxidoreductase (hydroxylating), encoded by K04122 or K21292.
- Kaur-16-en-18-al + [Reduced NADPH---hemoprotein reductase] + Oxygen → Kaur-16-en-18-oic acid + [Oxidized NADPH---hemoprotein reductase] + H2O in the cytosol. ent-kaur-16-ene,[reduced NADPH---hemoprotein reductase]:oxygen oxidoreductase (hydroxylating), encoded by K04122 or K21292.
- Kaur-16-en-18-oic acid + [Reduced NADPH---hemoprotein reductase] + Oxygen → ent-7alpha-Hydroxykaur-16-en-19-oic acid + [Oxidized NADPH---hemoprotein reductase] + H2O in the cytosol. ent-kaur-16-en-19-oate,[reduced NADPH---hemoprotein reductase]:oxygen oxidoreductase (hydroxylating), encoded by K04123 or K12917.
- ent-7alpha-Hydroxykaur-16-en-19-oic acid + [Reduced NADPH---hemoprotein reductase] + Oxygen → Gibberellin A12 aldehyde + [Oxidized NADPH---hemoprotein reductase] + 2 H2O in the cytosol. ent-kaur-16-en-19-oate,[reduced NADPH---hemoprotein reductase]:oxygen oxidoreductase (hydroxylating), encoded by K04123 or K12917.
- Gibberellin A12 aldehyde → Gibberellin A14 aldehyde in the cytosol. rxn04214, encoded by K12917.
- Gibberellin A14 aldehyde → Gibberellin A14 in the cytosol. rxn04212, encoded by K12917.
- Gibberellin A14 → Gibberellin A37 open lactone in the cytosol. rxn04197, encoded by K12918.
- Gibberellin A37 open lactone → Gibberellin A36 in the cytosol. rxn04198, encoded by K12918.
- Gibberellin A36 → Gibberellin A4 + CO2 in the cytosol. rxn04200, encoded by K12918.
- Gibberellin A12 aldehyde + [Reduced NADPH---hemoprotein reductase] + Oxygen → Gibberellin A12 + [Oxidized NADPH---hemoprotein reductase] + H2O in the cytosol. ent-kaur-16-en-19-oate,[reduced NADPH---hemoprotein reductase]:oxygen oxidoreductase (hydroxylating), encoded by K04123.
- Gibberellin A12 → Gibberellin A53 in the cytosol. rxn04202, encoded by K20666.
- Geranylgeranyl diphosphate → Terpentedienyl diphosphate in the cytosol. terpentedienyl-diphosphate lyase (decyclizing), encoded by K19835.
- Terpentedienyl diphosphate → Terpentetriene + Diphosphate in the cytosol. terpentedienyl-diphosphate diphosphate-lyase (terpentetriene-forming), encoded by K19834.
- Terpentetriene → Terpentecin in the cytosol. R11069, no gene assigned.
- Geranylgeranyl diphosphate + Indoleglycerol phosphate → 3-Geranylgeranylindole + D-Glyceraldehyde 3-phosphate + Diphosphate in the cytosol. R10349, encoded by K18385.
- D-Glyceraldehyde 3-phosphate + NADP+ + H2O → 3-Phospho-D-glycerate + NADPH + H+ in the cytosol. D-glyceraldehyde 3-phosphate:NADP+ oxidoreductase, encoded by K00131 or K18978.
- D-Glyceraldehyde 3-phosphate + Orthophosphate + NAD+ → 3-Phospho-D-glyceroyl phosphate + NADH + H+ in the cytosol. D-glyceraldehyde-3-phosphate:NAD+ oxidoreductase (phosphorylating), encoded by K00134 or K00150 or K10705.
- D-Glyceraldehyde 3-phosphate → Glycerone phosphate in the cytosol. D-glyceraldehyde-3-phosphate aldose-ketose-isomerase, encoded by K01803.
- Glycerone phosphate → Methylglyoxal + Orthophosphate in the cytosol. glycerone-phosphate phosphate-lyase (methylglyoxal-forming), encoded by K01734.
- Methylglyoxal + NADP+ + H2O → Pyruvate + NADPH + H+ in the cytosol. 2-oxopropanal:NADP+ oxidoreductase, no gene assigned.
- Methylglyoxal + NADPH + H+ → Hydroxyacetone + NADP+ in the cytosol. aldose reductase (methylglyoxal), encoded by K08325.
- Methylglyoxal + NADH + H+ → Hydroxyacetone + NAD+ in the cytosol. hydroxyacetone:NAD+ 1-oxidoreductase, encoded by K18471.
- Methylglyoxal + D-Fructose 1-phosphate → D-Glyceraldehyde + 6-Deoxy-5-ketofructose 1-phosphate in the cytosol. 2-oxopropanal:D-fructose 1-phosphate glycerone-phosphotransferase, encoded by K16305.
- D-Glyceraldehyde + NADP+ + H2O → D-Glycerate + NADPH + H+ in the cytosol. D-glyceraldehyde:NADP+ oxidoreductase, encoded by K18128.
- D-Glycerate + NAD+ → 2-Hydroxy-3-oxopropanoate + NADH + H+ in the cytosol. (R)-glycerate:NAD+ oxidoreductase, encoded by K00042.
- D-Glycerate + ATP → 2-Phospho-D-glycerate + ADP in the cytosol. ATP:(R)-glycerate 2-phosphotransferase, encoded by K00865 or K11529.
- ATP + D-Glycerate → ADP + 3-Phospho-D-glycerate in the cytosol. ATP:(R)-glycerate 3-phosphotransferase, encoded by K15918.
- D-Glycerate + NADP+ + CO2 → 2-Hydroxy-3-oxosuccinate + NADPH + H+ in the cytosol. D-glycerate:NADP+ oxidoreductase (carboxylating), no gene assigned.
- GDP-mannose + D-Glycerate → GDP + 2-O-(alpha-D-Mannosyl)-D-glycerate in the cytosol. GDP-mannose:D-glycerate 2-alpha-D-mannosyltransferase, encoded by K18818.
- D-Glycerate + NAD+ + CO2 → 2-Hydroxy-3-oxosuccinate + NADH + H+ in the cytosol. D-glycerate:NAD+ oxidoreductase (carboxylating), no gene assigned.
- D-Glycerate + NAD+ → Hydroxypyruvate + NADH + H+ in the cytosol. D-glycerate:NAD+ 2-oxidoreductase, encoded by K00015 or K00018 or K00049 or K00090 or K12972 or K15893 or K15919 or K22982.
- Hydroxypyruvate → 2-Hydroxy-3-oxopropanoate in the cytosol. hydroxypyruvate aldose-ketose-isomerase, encoded by K01816.
- D-Glycerate + NADP+ → 2-Hydroxy-3-oxopropanoate + NADPH + H+ in the cytosol. (R)-glycerate:NADP+ oxidoreductase, encoded by K00042.
- D-Glyceraldehyde + H2O + Acceptor → D-Glycerate + Reduced acceptor in the cytosol. D-glyceraldehyde:acceptor oxidoreductase (FAD-containing), encoded by K18020 or K18021 or K18022.
- Aminoimidazole ribotide + S-Adenosyl-L-methionine + Reduced acceptor → 5-Hydroxybenzimidazole + 5'-Deoxyadenosine + L-Methionine + Formate + Ammonia + Orthophosphate + Acceptor in the cytosol. 5-amino-1-(5-phospho-beta-D-ribosyl)imidazole formate-lyase (5-hydroxybenzimidazole-forming), encoded by K22465 or K22466.
- Dihydrobisanhydrobacterioruberin + Acceptor → Bisanhydrobacterioruberin + Reduced acceptor in the cytosol. dihydrobisanhydrobacterioruberin:acceptor 3,4-oxidoreductase, encoded by K20611.
- GTP + S-Adenosyl-L-methionine + Reduced acceptor → (8S)-3',8-Cyclo-7,8-dihydroguanosine 5'-triphosphate + 5'-Deoxyadenosine + L-Methionine + Acceptor in the cytosol. GTP 3',8-cyclase [(8S)-3',8-cyclo-7,8-dihydroguanosine 5'-triphosphate-forming], encoded by K03639 or K20967.
- (R)-Nicotine + Acceptor + H2O → (R)-6-Hydroxynicotine + Reduced acceptor in the cytosol. rxn07736, encoded by K19818 or K19819 or K19820.
- dTDP-4-amino-4,6-dideoxy-D-glucose + S-Adenosyl-L-methionine + Reduced acceptor → dTDP-3-oxo-4,6-dideoxy-D-glucose + Ammonia + L-Methionine + 5'-Deoxyadenosine + Acceptor in the cytosol. dTDP-4-amino-4,6-dideoxy-D-glucose ammonia-lyase (dTDP-3-oxo-4,6-dideoxy-D-glucose-forming), encoded by K13309.
- 6-Hydroxypseudooxynicotine + Acceptor + H2O → 2,6-Dihydroxypseudooxynicotine + Reduced acceptor in the cytosol. 6-hydroxypseudooxynicotinemonooxygenase, encoded by K19185 or K19186 or K19187.
- Tryptamine + Reduced acceptor + Oxygen → 4-Hydroxytryptamine + Acceptor + H2O in the cytosol. tryptamine,hydrogen-donor:oxygen oxidoreductase (4-hydroxylating), encoded by K22434.
- 2 Monodehydroascorbate + Acceptor → 2 Dehydroascorbate + Reduced acceptor in the cytosol. monodehydroascorbate:acceptor oxidoreductase, no gene assigned.
- all-trans-zeta-Carotene + Reduced acceptor + Oxygen → all-trans-Neurosporene + 2 H2O + Acceptor in the cytosol. zeta-carotene,hydrogen-donor:oxygen oxidoreductase, encoded by K00514 or K10027 or K15745.
- Choline + Acceptor → Betaine aldehyde + Reduced acceptor in the cytosol. choline:acceptor 1-oxidoreductase, encoded by K00108.
- Betaine aldehyde + Oxygen + H2O → Betaine + Hydrogen peroxide in the cytosol. betaine aldehyde:oxygen oxidoreductase, encoded by K17755.
- Betaine + Co(I) corrinoid protein → N,N-Dimethylglycine + Methyl-Co(III) corrinoid protein in the cytosol. glycine betaine:[Co(I) glycine betaine-specific corrinoid protein] Co-methyltransferase, encoded by K25220.
- N,N-Dimethylglycine + Tetrahydrofolate + Oxygen → Sarcosine + 5,10-Methylenetetrahydrofolate + Hydrogen peroxide in the cytosol. N,N-dimethylglycine,5,6,7,8-tetrahydrofolate:oxygen oxidoreductase (demethylating,5,10-methylenetetrahydrofolate-forming), encoded by K00309.
- 5,10-Methylenetetrahydrofolate + H2O + dCMP → Tetrahydrofolate + 5-Hydroxymethyldeoxycytidylate in the cytosol. 5,10-methylenetetrahydrofolate:deoxycytidylate 5-hydroxymethyltransferase, encoded by K19796.
- 5,10-Methylenetetrahydrofolate + NADP+ → 5,10-Methenyltetrahydrofolate + NADPH in the cytosol. 5,10-methylenetetrahydrofolate:NADP+ oxidoreductase, encoded by K00288 or K00300 or K01491.
- 5,10-Methylenetetrahydrofolate + D-Alanine + H2O → Tetrahydrofolate + 2-Methylserine in the cytosol. 5,10-methylenetetrahydrofolate:D-alanine 2-hydroxymethyltransferase, no gene assigned.
- 5,10-Methylenetetrahydrofolate + 3-Methyl-2-oxobutanoic acid + H2O → Tetrahydrofolate + 2-Dehydropantoate in the cytosol. 5,10-methylenetetrahydrofolate:3-methyl-2-oxobutanoate hydroxymethyltransferase, encoded by K00606.
- 2 S-Adenosyl-L-methionine + Sarcosine → 2 S-Adenosyl-L-homocysteine + Betaine in the cytosol. S-adenosyl-L-methionine:sarcosine N-methyltransferase [betaine-forming], encoded by K18897 or K24071.
- Betaine aldehyde + NADP+ + H2O → Betaine + NADPH + 2 H+ in the cytosol. p-cumic alcohol:NADP+ oxidoreductase, encoded by K00130 or K14085.
- Betaine aldehyde + NAD+ + H2O → Betaine + NADH + 2 H+ in the cytosol. p-cumic alcohol:NAD+ oxidoreductase, encoded by K00130 or K14085.
- 16-Methoxy-2,3-dihydro-3-hydroxytabersonine + Acceptor → (3R)-3-Hydroxy-16-methoxy-1,2-didehydro-2,3-dihydrotabersonine + Reduced acceptor in the cytosol. (3R)-3-hydroxy-16-methoxy-2,3-dihydrotabersonine:acceptor oxidoreductase, encoded by K22323.
- 5beta-Pregnane-3,20-dione + Acceptor → Progesterone + Reduced acceptor in the cytosol. 5beta-pregnane-3,20-dione:(acceptor) delta4-oxidoreductase, encoded by K00251.
- Progesterone + NADPH + H+ → 5beta-Pregnane-3,20-dione + NADP+ in the cytosol. 3-oxo-5beta-steroid:NADP+ delta4-oxidoreductase;, encoded by K00251.
- Progesterone + [Reduced NADPH---hemoprotein reductase] + Oxygen → 17alpha-Hydroxyprogesterone + [Oxidized NADPH---hemoprotein reductase] + H2O in the cytosol. progesterone,NADPH-hemoprotein reductase:oxygen oxidoreductase (17alpha-hydroxylating), encoded by K00512.
- 17alpha-Hydroxyprogesterone + [Reduced NADPH---hemoprotein reductase] + Oxygen → 11-Deoxycortisol + [Oxidized NADPH---hemoprotein reductase] + H2O in the cytosol. 17alpha-hydroxyprogesterone,NADPH-hemoprotein reductase:oxygen oxidoreductase (21-hydroxylating), encoded by K00513.
- 17alpha-Hydroxyprogesterone + [Reduced NADPH---hemoprotein reductase] + Oxygen → Androstenedione + Acetate + [Oxidized NADPH---hemoprotein reductase] + H2O in the cytosol. 17alpha-hydroxyprogesterone,NADPH---hemoprotein reductase:oxygen oxidoreductase (17alpha-hydroxylating, acetate-releasing), encoded by K00512.
- 2 Reduced adrenal ferredoxin + Androstenedione + Oxygen + 2 H+ → 11beta-Hydroxyandrost-4-ene-3,17-dione + 2 Oxidized adrenal ferredoxin + H2O in the cytosol. androstenedione,reduced-adrenal-ferredoxin:oxygen oxidoreductase (11-hydroxylating), encoded by K00497 or K07433.
- Androstenedione + [Reduced NADPH---hemoprotein reductase] + Oxygen → 19-Hydroxyandrost-4-ene-3,17-dione + [Oxidized NADPH---hemoprotein reductase] + H2O in the cytosol. androstenedione,NADPH---hemoprotein reductase:oxygen oxidoreductase (19-hydroxylating), encoded by K07434.
- 19-Hydroxyandrost-4-ene-3,17-dione + [Reduced NADPH---hemoprotein reductase] + Oxygen → 19-Oxoandrost-4-ene-3,17-dione + [Oxidized NADPH---hemoprotein reductase] + 2 H2O in the cytosol. 19-hydroxyandrostenedione,NADPH---hemoprotein reductase:oxygen 19-oxidoreductase, encoded by K07434.
- 19-Oxoandrost-4-ene-3,17-dione + Oxygen + [Reduced NADPH---hemoprotein reductase] → Estrone + Formate + [Oxidized NADPH---hemoprotein reductase] + H2O in the cytosol. 19-oxoandrostenedione,NADPH---hemoprotein reductase:oxygen oxidoreductase (aromatizing, formate-forming), encoded by K07434.
- 3'-Phosphoadenylyl sulfate + Estrone → Adenosine 3',5'-bisphosphate + Estrone 3-sulfate in the cytosol. 3'-phosphoadenylylsulfate:estrone 3-sulfotransferase, encoded by K01016.
- Estrone + H+ + Oxygen + NADPH → 16alpha-Hydroxyestrone + NADP+ + H2O in the cytosol. rxn01696, encoded by K07424 or K17689 or K17690.
- Androstenedione + Acceptor → Androsta-1,4-diene-3,17-dione + Reduced acceptor in the cytosol. androstenedione:acceptor Delta1-oxidoreductase, encoded by K05898.
- Progesterone + 2 Reduced ferredoxin + Oxygen + 2 H+ → 11beta-Hydroxyprogesterone + 2 Oxidized ferredoxin + H2O in the cytosol. progesterone,reduced ferredoxin:oxygen oxidoreductase (11-hydroxylating), encoded by K00497 or K07433.
- 11beta-Hydroxyprogesterone + [Reduced NADPH---hemoprotein reductase] + Oxygen → Corticosterone + [Oxidized NADPH---hemoprotein reductase] + H2O in the cytosol. 11beta-hydroxyprogesterone,NADPH-hemoprotein reductase:oxygen oxidoreductase (21-hydroxylating), encoded by K00513.
- Progesterone + [Reduced NADPH---hemoprotein reductase] + Oxygen → 11-Deoxycorticosterone + [Oxidized NADPH---hemoprotein reductase] + H2O in the cytosol. progesterone,NADPH-hemoprotein reductase:oxygen oxidoreductase (21-hydroxylating), encoded by K00513.
- 5-Methoxy-2-methyl-3-(all-trans-polyprenyl)benzene-1,4-diol + Prephenate + Acceptor → 3-Demethylubiquinol + Phenylpyruvate + CO2 + Reduced acceptor in the cytosol. 5-methoxy-2-methyl-3-(all-trans-polyprenyl)benzene-1,4-diol,acceptor:2-(all-trans-polyprenyl)phenol oxidoreductase (3-hydroxylating), encoded by K24844 or K24845.
- Phenylpyruvate + Oxygen → 2-Hydroxyphenylacetate + CO2 in the cytosol. phenylpyruvate:oxygen oxidoreductase (hydroxylating,decarboxylating), encoded by K00457.
- 2-Hydroxyphenylacetate + Oxygen + NADH + H+ → Homogentisate + NAD+ + H2O in the cytosol. rxn03750, no gene assigned.
- Homogentisate + Oxygen + NADPH → Gentisate aldehyde + CO2 + NADP+ + H+ + H2O in the cytosol. rxn01824, no gene assigned.
- Gentisate aldehyde + NAD+ + H2O → 2,5-Dihydroxybenzoate + NADH + H+ in the cytosol. gentisate aldehyde:NAD+ oxidoreductase, no gene assigned.
- 2,5-Dihydroxybenzoate + Hydrogen peroxide → Gentisate aldehyde + Oxygen + H2O in the cytosol. rxn01920, encoded by K00157.
- 2,5-Dihydroxybenzoate + Oxygen → Maleylpyruvate in the cytosol. gentisate:oxygen 1,2-oxidoreductase (decyclizing), encoded by K00450.
- Maleylpyruvate + H2O → Maleic acid + Pyruvate in the cytosol. (2Z)-4,6-dioxohept-2-enedioate acylhydrolase, encoded by K20758.
- Maleic acid → Fumarate in the cytosol. maleate cis-trans-isomerase, encoded by K01799.
- Maleic acid + Ammonia → Maleamate + H2O in the cytosol. maleamate amidohydrolase, encoded by K13995.
- Maleylpyruvate → 3-Fumarylpyruvate in the cytosol. 3-maleylpyruvate cis-trans-isomerase, encoded by K01801 or K16163.
- 3-Fumarylpyruvate + H2O → Fumarate + Pyruvate in the cytosol. 3-fumarylpyruvate fumarylhydrolase, encoded by K01557 or K16164 or K16165.
- 2,5-Dihydroxybenzoate → Hydroquinone + CO2 in the cytosol. gentisate carboxy-lyase, no gene assigned.
- Hydroquinone + NADPH + H+ + Oxygen → Benzene-1,2,4-triol + NADP+ + H2O in the cytosol. phenol,NADPH:oxygen oxidoreductase (2-hydroxylating), no gene assigned.
- Hydrochloric acid + Hydroquinone + Glutathione disulfide → Chlorohydroquinone + 2 Glutathione in the cytosol. rxn06893, encoded by K15239.
- ATP + Glutathionylspermidine + Glutathione → ADP + Orthophosphate + Trypanothione in the cytosol. glutathionylspermidine:glutathione ligase (ADP-forming), encoded by K01833.
- Trypanothione + H2O → Glutathione + Glutathionylspermidine in the cytosol. glutathione:glutathionylspermidine amidase, encoded by K01833.
- 2,3,6-Trichlorohydroquinone + 2 Glutathione → 2,6-Dichlorohydroquinone + Glutathione disulfide + Hydrochloric acid in the cytosol. glutathione disulfide:2,6-dichlorohydroquinone (chlorinating), encoded by K15241.
- CoA + Glutathione disulfide → CoA-glutathione + Glutathione in the cytosol. coenzyme A:glutathione-disulfide oxidoreductase, no gene assigned.
- Lipid hydroperoxide + 2 Glutathione → Lipid + Glutathione disulfide + 2 H2O in the cytosol. glutathione:lipid-hydroperoxide oxidoreductase, encoded by K05361.
- Thiosulfate + 2 Glutathione + H+ → Sulfite + Glutathione disulfide + Hydrogen sulfide in the cytosol. thiosulfate:thiol sulfurtransferase, no gene assigned.
- Hydrogen sulfide + NAD+ → Sulfur + NADH + H+ in the cytosol. hydrogen sulfide:NAD+ oxidoreductase (CoA-dependent), encoded by K18367.
- O-Succinyl-L-homoserine + Hydrogen sulfide → L-Homocysteine + Succinate in the cytosol. O4-succinyl-L-homoserine:hydrogen sulfide S-(3-amino-3-carboxypropyl)transferase;, encoded by K01739 or K10764.
- O-Acetyl-L-serine + L-Homocysteine → L-Cystathionine + Acetate in the cytosol. O3-acetyl-L-serine:L-homocysteine S-(2-amino-2-carboxyethyl)transferase, encoded by K17216.
- L-Cystathionine + H2O → L-Cysteine + Ammonia + 2-Oxobutanoate in the cytosol. L-cystathionine cysteine-lyase (deaminating; 2-oxobutanoate-forming), encoded by K01758 or K17217.
- Indole-3-acetaldehyde oxime + L-Cysteine + NADPH + Oxygen + H+ → S-(Indolylmethylthiohydroximoyl)-L-cysteine + NADP+ + 2 H2O in the cytosol. indole-3-acetaldehyde-oxime,NADPH:oxidoreductase, encoded by K11818.
- S-(Indolylmethylthiohydroximoyl)-L-cysteine + H2O → Indolylmethylthiohydroximate + Pyruvate + Ammonia in the cytosol. rxn12019, encoded by K11819.
- Indolylmethylthiohydroximate + UDP-glucose → Indolylmethyl-desulfoglucosinolate + UDP in the cytosol. UDP-glucose:N-hydroxy-2-phenylethanethioamide S-beta-D-glucosyltransferase, encoded by K11820.
- Indolylmethyl-desulfoglucosinolate + 3'-Phosphoadenylyl sulfate → Glucobrassicin + Adenosine 3',5'-bisphosphate in the cytosol. 3'-phosphoadenylyl-sulfate:indolylmethyl-desulfoglucosinolate sulfotransferase, encoded by K11821.
- Glucobrassicin + H2O → 3-Indoleacetonitrile + D-Glucose + Sulfate + Sulfur in the cytosol. thioglucoside glucohydrolase, encoded by K01237.
- D-Glucose + NADP+ → 6-Dehydro-D-glucose + NADPH + H+ in the cytosol. D-glucose:NADP+ 6-oxidoreductase, encoded by K26057.
- UDP-alpha-D-galactose + D-Glucose → UDP + Lactose in the cytosol. UDP-alpha-D-galactose:D-glucose 4-beta-D-galactosyltransferase, encoded by K00704 or K07966 or K07967.
- Lactose + H2O → alpha-D-Glucose + D-Galactose in the cytosol. lactose galactohydrolase, encoded by K01190 or K01229 or K12111 or K12112 or K12309.
- D-Galactose + NADH + H+ → Galactitol + NAD+ in the cytosol. galactitol:NAD+ 1-oxidoreductase, encoded by K00011.
- Galactitol + Protein N(pi)-phospho-L-histidine → Galactitol 1-phosphate + Protein histidine in the cytosol. protein-N(pi)-phosphohistidine:galactitol 1-phosphotransferase, encoded by K02773 or K02774 or K02775.
- Galactitol 1-phosphate + NAD+ → D-Tagatose 6-phosphate + NADH + H+ in the cytosol. galactitol-1-phosphate:NAD oxidoreductase, encoded by K00094.
- UTP + D-Tagatose 6-phosphate → UDP + D-Tagatose 1,6-bisphosphate in the cytosol. UTP:D-tagatose 6-phosphate 1-phosphotransferase, encoded by K00850 or K16370.
- D-Tagatose 1,6-bisphosphate → Glycerone phosphate + D-Glyceraldehyde 3-phosphate in the cytosol. D-tagatose 1,6-bisphosphate D-glyceraldehyde-3-phosphate-lyase (glycerone-phosphate-forming), encoded by K01635 or K08302 or K16371.
- D-Glyceraldehyde 3-phosphate + L-Arginine → L-N2-(2-Carboxyethyl)arginine + Orthophosphate in the cytosol. rxn03762, encoded by K12673.
- L-N2-(2-Carboxyethyl)arginine + ATP → Deoxyguanidinoproclavaminic acid + AMP + Diphosphate in the cytosol. L-N2-(2-carboxyethyl)arginine cyclo-ligase (AMP-forming), encoded by K12674.
- Sedoheptulose 7-phosphate + D-Glyceraldehyde 3-phosphate → D-Erythrose 4-phosphate + D-Fructose 6-phosphate in the cytosol. sedoheptulose-7-phosphate:D-glyceraldehyde-3-phosphate glyceronetransferase, encoded by K00616 or K13810.
- ATP + D-Fructose 6-phosphate → ADP + beta-D-Fructose 2,6-bisphosphate in the cytosol. ATP:D-fructose-6-phosphate 2-phosphotransferase, encoded by K00900.
- beta-D-Fructose 2,6-bisphosphate + H2O → D-Fructose 6-phosphate + Orthophosphate in the cytosol. beta-D-fructose-2,6-bisphosphate 2-phosphohydrolase, encoded by K01103 or K14634 or K19028 or K19029 or K19030.
- ATP + D-Fructose 6-phosphate → ADP + D-Fructose 1,6-bisphosphate in the cytosol. ATP:D-fructose-6-phosphate 1-phosphotransferase, encoded by K00850 or K16370 or K21071 or K24182.
- D-Fructose 1,6-bisphosphate → Glycerone phosphate + D-Glyceraldehyde 3-phosphate in the cytosol. D-fructose-1,6-bisphosphate D-glyceraldehyde-3-phosphate-lyase (glycerone-phosphate-forming), encoded by K01622 or K01623 or K01624 or K11645 or K16305 or K16306.
- Sedoheptulose 7-phosphate + D-Glyceraldehyde 3-phosphate → D-Ribose 5-phosphate + D-Xylulose 5-phosphate in the cytosol. sedoheptulose-7-phosphate:D-glyceraldehyde-3-phosphate glycolaldehyde transferase, encoded by K00615.
- D-Ribose 5-phosphate → D-Ribulose 5-phosphate in the cytosol. D-ribose-5-phosphate aldose-ketose-isomerase, encoded by K01807 or K01808.
- D-Ribulose 5-phosphate → L-3,4-Dihydroxybutan-2-one 4-phosphate + Formate in the cytosol. D-ribulose 5-phosphate formate-lyase (L-3,4-dihydroxybutan-2-one 4-phosphate-forming), encoded by K02858 or K14652.
- 5-Amino-6-(1-D-ribitylamino)uracil + L-3,4-Dihydroxybutan-2-one 4-phosphate → 6,7-Dimethyl-8-(D-ribityl)lumazine + 2 H2O + Orthophosphate in the cytosol. 5-amino-6-(D-ribitylamino)uracil butanedionetransferase, encoded by K00794.
- 2 6,7-Dimethyl-8-(D-ribityl)lumazine → Riboflavin + 5-Amino-6-(1-D-ribitylamino)uracil in the cytosol. 6,7-dimethyl-8-(1-D-ribityl)lumazine:6,7-dimethyl-8-(1-D-ribityl)lumazine 2,3-butanediyltransferase, encoded by K00793.
- D-Glucose 1-phosphate + Riboflavin → D-Glucose + FMN in the cytosol. D-glucose-1-phosphate:riboflavin 5'-phosphotransferase, no gene assigned.
- D-Glucose + Levan → Sucrose + Levan in the cytosol. sucrose:2,6-beta-D-fructan 6-beta-D-fructosyltransferase, encoded by K00692.
- alpha-D-Galactosyl-(1->3)-1D-myo-inositol + Sucrose → myo-Inositol + Raffinose in the cytosol. 1-alpha-D-galactosyl-myo-inositol:sucrose 6-alpha-D-galactosyltransferase, encoded by K06617.
- UDP-alpha-D-galactose + myo-Inositol → UDP + alpha-D-Galactosyl-(1->3)-1D-myo-inositol in the cytosol. UDP-alpha-D-galactose:myo-inositol 3-alpha-D-galactosyltransferase;, encoded by K18819.
- alpha-D-Galactosyl-(1->3)-1D-myo-inositol + Raffinose → myo-Inositol + Stachyose in the cytosol. 1-alpha-D-galactosyl-myo-inositol:raffinose galactosyltransferase, encoded by K06611.
- CDP-diacylglycerol + myo-Inositol → CMP + 1-Phosphatidyl-D-myo-inositol in the cytosol. CDP-diacylglycerol:myo-inositol 3-phosphatidyltransferase, encoded by K00999.
- GDP-D-mannose + 1-Phosphatidyl-D-myo-inositol → GDP + Phosphatidyl-myo-inositol monomannoside in the cytosol. GDP-D-mannose:1-phosphatidyl-1D-myo-inositol 2-alpha-D-mannosyltransferase, encoded by K08256.
- GDP-D-mannose + Phosphatidyl-myo-inositol monomannoside → GDP + Phosphatidyl-myo-inositol dimannoside in the cytosol. GDP-D-mannose:phosphatidyl-myo-inositol-monomannoside 6-alpha-D-mannosyltransferase, encoded by K13668.
- Acyl-CoA + Phosphatidyl-myo-inositol dimannoside → CoA + Triacylated phosphatidyl-myo-inositol dimannoside in the cytosol. acyl-CoA:phosphatidyl-myo-inositol-dimannoside acyltransferase, encoded by K22311.
- GDP-D-mannose + Triacylated phosphatidyl-myo-inositol dimannoside → GDP + Triacylated phosphatidyl-myo-inositol trimannoside in the cytosol. R11994, encoded by K14335.